Carotenoid biosynthesis in Corynebacterium pseudotuberculosis 3/99-5
Subsystem of Path2Models BMID000000140262, a genome-scale metabolic model of Corynebacterium pseudotuberculosis 3/99-5. It holds 3 reactions and 1 gene.
The model assigns no subsystems; reactions are grouped by the KEGG pathway of their KEGG reaction, so a group may be only a fragment of its pathway. Arrows are two-way because the pipeline did not curate directions.

1. Geranylgeranyl-diphosphate:geranylgeranyl-diphosphate geranylgeranyltransferase (MNXR57020_i), EC 2.5.1.32, 2.5.1.99
   2 Geranylgeranyl diphosphate <-> diphosphate(3-) + (1R,2R,3R)-prephytoene diphosphate  (intracellular)

2. prephytoene diphosphate:geranylgeranyl-diphosphate geranylgeranyltransferase (MNXR8603_i), EC 2.5.1.32, 2.5.1.99
   diphosphate(3-) + all-trans-phytoene <-> (1R,2R,3R)-prephytoene diphosphate  (intracellular)
   Genes: MetaCyc_GJTM_2206_MONOMER

3. prephytoene diphosphate:geranylgeranyl-diphosphate geranylgeranyltransferase (MNXR15602_i), EC 2.5.1.32
   diphosphate(3-) + 15-cis-phytoene <-> (1R,2R,3R)-prephytoene diphosphate  (intracellular)
   Genes: MetaCyc_GJTM_2206_MONOMER